AGORA2 Campylobacter jejuni subsp jejuni 1798: Vitamin B2 metabolism
Organism: Campylobacter jejuni subsp jejuni 1798
10 reactions and 9 genes.

- D-ribulose 5-phosphate(2-) => 3,4-dihydroxy-2-butanone 4-phosphate + Formate + H+ in the cytosol. 3,4-Dihydroxy-2-butanone-4-phosphate synthase (EC 4.1.99.12), encoded by CJE75_RS06065 and (WP_002894354.1 or CJE75_RS07580 or CJE75_RS06065). MetaNetX MNXR26412.
- 4-(1-D-Ribitylamino)-5-aminouracil + 3,4-dihydroxy-2-butanone 4-phosphate => 6,7-Dimethyl-8-(1-D-ribityl)lumazine + 2 H2O + phosphate in the cytosol. riboflavin synthase (EC 2.5.1.9), encoded by CJE75_RS06475 or WP_002894562.1. MetaNetX MNXR82301.
- 2 6,7-Dimethyl-8-(1-D-ribityl)lumazine => 4-(1-D-Ribitylamino)-5-aminouracil + Riboflavin in the cytosol. riboflavin synthase (EC 2.5.1.9), encoded by CJE75_RS06655. MetaNetX MNXR84099.
- ATP + Riboflavin => ADP + FMN + H+ in the cytosol. Riboflavin Kinase (EC 2.7.1.26), encoded by CJE75_RS04950 and CJE75_RS04950. KEGG R00549; MetaNetX MNXR103429.
- ATP + FMN + H+ => FAD + Diphosphate in the cytosol. FMN Adenylyltransferase (EC 2.7.7.2), encoded by CJE75_RS04950 and CJE75_RS04950. Rhea 17240; KEGG R00161; MetaNetX MNXR95501.
- GTP + 3 H2O => 2,5-Diamino-6-hydroxy-4-(5-phosphoribosylamino)-pyrimidine + Formate + 2 H+ + Diphosphate in the cytosol. GTP cyclohydrolase II (EC 3.5.4.25), encoded by CJE75_RS06065 or WP_002894354.1 or CJE75_RS07580. MetaNetX MNXR2835.
- 2,5-Diamino-6-hydroxy-4-(5-phosphoribosylamino)-pyrimidine + H2O + H+ => 5-Amino-6-(5-phosphoribosylamino)uracil + Ammonium in the cytosol. diaminohydroxyphosphoribosylaminopyrimidine deaminase (EC 3.5.4.26), encoded by CJE75_RS00100 and CJE75_RS00100. MetaNetX MNXR82287.
- 5-Amino-6-(5-phosphoribosylamino)uracil + H+ + NADPH => 5-Amino-6-(5-phosphoribitylamino)uracil + NADP+ in the cytosol. 5-amino-6-(5-phosphoribosylamino)uracil reductase (EC 1.1.1.193), encoded by CJE75_RS00100 or CJE75_RS00100. MetaNetX MNXR745.
- 5-Amino-6-(5-phosphoribitylamino)uracil + H2O => 4-(1-D-Ribitylamino)-5-aminouracil + phosphate in the cytosol. pyrimidine phosphatase (EC 3.1.3.-), no gene assigned. MetaNetX MNXR4352.
- ATP + GTP => AMP + Guanosine 3-diphosphate 5-triphosphate + H+ in the cytosol. GTP diphosphokinase (EC 2.7.6.5), encoded by CJE75_RS06930. MetaNetX MNXR69192.

Genes: CJE75_RS00100, CJE75_RS06065, WP_002894354.1, CJE75_RS07580, CJE75_RS04950, CJE75_RS06930, CJE75_RS06475, WP_002894562.1, CJE75_RS06655